Cysteine and methionine metabolism in Cellulophaga algicola DSM 14237
Subsystem of KBase model GCF_000186265.1, a genome-scale metabolic model of Cellulophaga algicola DSM 14237. It holds 12 reactions and 16 genes.
The model file names no subsystems; reactions are grouped by the subsystem or pathway that their identifiers have in BiGG, VMH, KEGG or MetaCyc, so a group may be only a fragment of its pathway.

1. acetyl-CoA:L-serine O-acetyltransferase, EC 2.3.1.30
   Acetyl-CoA + L-Serine => CoA + O-Acetyl-L-serine  (cytosol)
   Genes: CELAL_RS20500 and CELAL_RS15705

2. O3-acetyl-L-serine:hydrogen-sulfide 2-amino-2-carboxyethyltransferase, EC 2.5.1.47, 2.5.1.65
   H2S + O-Acetyl-L-serine => Acetate + L-Cysteine  (cytosol)
   Genes: CELAL_RS20505

3. L-Cysteine hydrogen-sulfide-lyase (deaminating; pyruvate-forming), EC 4.1.99.1, 4.4.1.1, 4.4.1.28
   H2O + L-Cysteine => NH3 + Pyruvate + H+ + H2S  (cytosol)
   Genes: CELAL_RS06000 and CELAL_RS16850

4. O4-succinyl-L-homoserine:hydrogen sulfide S-(3-amino-3-carboxypropyl)transferase, EC 2.5.1.-, 2.5.1.48
   H2S + O-Succinyl-L-homoserine => Succinate + Homocysteine  (cytosol)
   Genes: CELAL_RS18085 and CELAL_RS10740 and CELAL_RS10750

5. 5-Methyltetrahydropteroyltri-L-glutamate:L-homocysteine S-methyltransferase, EC 2.1.1.14
   Homocysteine + 5-Methyltetrahydropteroyltri-L-glutamate <=> L-Methionine + Tetrahydropteroyltri-L-glutamate  (cytosol)
   Genes: CELAL_RS01025

6. ATP:L-methionine S-adenosyltransferase, EC 2.5.1.6
   H2O + ATP + L-Methionine => Phosphate + PPi + S-Adenosyl-L-methionine + H+  (cytosol)
   Genes: CELAL_RS10735

7. L-methionine:oxidized-thioredoxin S-oxidoreductase, EC 1.8.4.13, 1.8.4.14
   H2O + L-Methionine + trdox <=> L-Methionine S-oxide + trdrd  (cytosol)
   Genes: CELAL_RS17535 and CELAL_RS13245 and CELAL_RS17540

8. O-acetyl-L-homoserine acetate-lyase (L-homocysteine forming)
   H2S2O3 + O-Acetyl-L-homoserine + trdrd => Acetate + H+ + Sulfite + Homocysteine + trdox  (cytosol)
   Genes: CELAL_RS18085 and CELAL_RS10740 and CELAL_RS10750

9. 5-Methyltetrahydrofolate:L-homocysteine S-methyltransferase, EC 2.1.1.13
   Homocysteine + 5-Methyltetrahydrofolate <=> L-Methionine + Tetrahydrofolate  (cytosol)
   Genes: CELAL_RS10800

10. S-Adenosyl-L-homocysteine hydrolase, EC 3.3.1.1
   H2O + S-Adenosyl-homocysteine <=> Homocysteine + Adenosine  (cytosol)
   Genes: CELAL_RS05330

11. O-acetyl-L-homoserine:hydrogen sulfide S-(3-amino-3-carboxypropyl)transferase, EC 2.5.1.49, 4.2.99.10
   H2S + O-Acetyl-L-homoserine => Acetate + Homocysteine  (cytosol)
   Genes: CELAL_RS18085 and CELAL_RS10740 and CELAL_RS10750

12. ATP:S5-methyl-5-thio-D-ribose 1-phosphotransferase, EC 2.7.1.100
   ATP + 5-Methylthio-D-ribose <=> ADP + H+ + methylthioribose-1-phosphate  (cytosol)
   Genes: CELAL_RS07745

Genes: CELAL_RS20500, CELAL_RS15705, CELAL_RS20505, CELAL_RS18085, CELAL_RS10740, CELAL_RS10750, CELAL_RS01025, CELAL_RS06000, CELAL_RS16850, CELAL_RS10735, CELAL_RS07745, CELAL_RS17535, CELAL_RS13245, CELAL_RS17540, CELAL_RS10800, CELAL_RS05330